KBase model GCF_000725405.1: Cofactor and Prosthetic Group Biosynthesis
Organism: Dermacoccus nishinomiyaensis
5 reactions and 8 genes.
The model file names no subsystems; reactions are grouped by the subsystem or pathway that their identifiers have in BiGG, VMH, KEGG or MetaCyc, so a group may be only a fragment of its pathway.

reaction | equation | compartment | EC | gene rule | PMID
rxn08180_c0: Biotin synthase | S-Adenosyl-L-methionine + S + Dethiobiotin -> L-Methionine + H+ + BIOT + 5'-Deoxyadenosine | cytosol | 2.8.1.6 | HX89_RS01865 | -
rxn05293_c0: 2C-methyl-D-erythritol 2,4 cyclodiphosphate dehydratase | NADH + H+ + 2-C-methyl-D-erythritol2-4-cyclodiphosphate -> H2O + NAD + 1-Hydroxy-2-methyl-2-butenyl 4-diphosphate | cytosol | - | HX89_RS09220 | -
rxn09310_c0: thiazole phosphate synthesis | ATP + L-Tyrosine + L-Cysteine + 1-deoxy-D-xylulose5-phosphate -> H2O + CO2 + PPi + AMP + L-Alanine + 2 H+ + 4-Methyl-5--2-phosphoethyl-thiazole + 4-Hydroxy-benzylalcohol | cytosol | - | HX89_RS04835 and HX89_RS05400 and HX89_RS14395 and HX89_RS12570 and HX89_RS01310 | -
rxn04046_c0: Cobalt-precorrin-2 C(20)-methyltransferase | S-Adenosyl-L-methionine + 2 H+ + Cobalt-precorrin 2 <-> S-Adenosyl-homocysteine + Cobalt-precorrin 3 | cytosol | 2.1.1.151 | HX89_RS07640 | -
rxn10094_c0: S-adenosylmethione:2-demethylmenaquinone methyltransferase | S-Adenosyl-L-methionine + 2-Demethylmenaquinone 8 -> S-Adenosyl-homocysteine + H+ + Menaquinone 8 | cytosol | - | - | -